aerobic respiration in an organism or community that the file does not name
Subsystem of new_model_v2 (LewisLabUCSD/celegans_reconciliation), a genome-scale metabolic model of an organism or community that the file does not name. It holds 4 reactions and 55 genes.

- 5 H+ [mitochondrion] + Ubiquinone-9 [mitochondrion] + NADH [mitochondrion] → ubiquinol-9 [mitochondrion] + NAD+ [mitochondrion] + 4 H+ [cytosol]. NADH dehydrogenase (ubiquinone 9) (EC 1.6.5.3), encoded by K04G7.4 and Y53G8AL.2 and F22D6.4 and Y63D3A.7 and T20H4.5 and C16A3.5 and Y56A3A.19 and T26A5.3 and C18E9.4 and Y54F10AM.5 and B0491.5 and F16B4.6 and Y54E10BL.5 and Y71H2AM.4 and Y57G11C.12 and ZK973.10 and F59C6.5 and Y45G12B.1 and W01A8.4 and ND6 and ND5 and ND4 and ND4L and ND3 and ND2 and ND1 and F53F4.10 and K09A9.5 and W10D5.2 and C34B2.8 and C09H10.3 and D2030.4 and F44G4.2 and Y94H6A.8 and C50B8.3 and C33A12.1.
- 5 H+ [mitochondrion] + Ubiquinone-8 [mitochondrion] + NADH [mitochondrion] → ubiquinol-8 [mitochondrion] + NAD+ [mitochondrion] + 4 H+ [cytosol]. NADH dehydrogenase (ubiquinone 8) (EC 1.6.5.3), encoded by K04G7.4 and Y53G8AL.2 and F22D6.4 and Y63D3A.7 and T20H4.5 and C16A3.5 and Y56A3A.19 and T26A5.3 and C18E9.4 and Y54F10AM.5 and B0491.5 and F16B4.6 and Y54E10BL.5 and Y71H2AM.4 and Y57G11C.12 and ZK973.10 and F59C6.5 and Y45G12B.1 and W01A8.4 and ND6 and ND5 and ND4 and ND4L and ND3 and ND2 and ND1 and F53F4.10 and K09A9.5 and W10D5.2 and C34B2.8 and C09H10.3 and D2030.4 and F44G4.2 and Y94H6A.8 and C50B8.3 and C33A12.1.
- 8 H+ [mitochondrion] + O2 [mitochondrion] + 4 reduced cytochrome c [mitochondrion] → 2 H2O [mitochondrion] + 4 H+ [cytosol] + 4 oxidized cytochrome c [mitochondrion]. Cytochrome-c oxidase (EC 1.9.3.1), encoded by Y71H2AM.5 and Y37D8A.14 and W09C5.8 and F29C4.2 and F26E4.9 and F26E4.6 and COX3 and COX2 and COX1 and F54D8.2. LOCUS:_Y71H2AM.5
- 2 H+ [mitochondrion] + ubiquinol-9 [mitochondrion] + 2 oxidized cytochrome c [mitochondrion] → Ubiquinone-9 [mitochondrion] + 4 H+ [cytosol] + 2 reduced cytochrome c [mitochondrion]. RXN909_10_m (EC 1.10.2.2), encoded by F45H10.2 and T02H6.11 and T10B10.2 and F56D2.1 and C54G4.8 and MTCE.21 and F42G8.12 and T27E9.2 and R07E4.3. LOCUS:_F45H10.2